Degradation of aromatic compounds - Streptococcus iniae ISNO
KEGG pathway sio01220
Organism: Streptococcus iniae ISNO (Prokaryotes > Bacteria > Bacilli > Streptococcus)
Genes are placed on KEGG's reference pathway by orthology. The organism may not use every step.
Class: Pathway map

Microorganisms are known to be capable of degrading diverse chemical substances including man-made chemicals in the environment that are mostly aromatic compounds. This diagram illustrates combination patterns of reaction modules for biodegradation of aromatic compounds, consisting of three main types of ring dihydroxylation modules, followed by meta- or ortho-cleavage modules, together with an optional preprocessing module for converting methyl group to carboxyl group on the aromatic ring.

Reactions:
* 2-Hydroxymuconate <=> gamma-Oxalocrotonate (R03966, EC 5.3.2.6). Catalysed by 4-oxalocrotonate tautomerase: DW64_04955.
* Acetaldehyde => Acetyl-CoA. Acetaldehyde + CoA + NAD+ <=> Acetyl-CoA + NADH + H+ (R00228, EC 1.2.1.10). Catalysed by acetaldehyde dehydrogenase / alcohol dehydrogenase: DW64_00360, DW64_01090.
* 2-Hydroxy-5-methyl-cis,cis-muconate <=> 2-Oxo-5-methyl-cis-muconate (R05389, EC 5.3.2.6). Catalysed by 4-oxalocrotonate tautomerase: DW64_04955.
* 1-Hydroxymethylnaphthalene => 1-Naphthaldehyde. 1-Hydroxymethylnaphthalene + NAD+ <=> 1-Naphthaldehyde + NADH + H+ (R06917, EC 1.1.1.1). Catalysed by acetaldehyde dehydrogenase / alcohol dehydrogenase: DW64_00360, DW64_01090; alcohol dehydrogenase, propanol-preferring: adhP (DW64_00605).
* (2-Naphthyl)methanol => 2-Naphthaldehyde. (2-Naphthyl)methanol + NAD+ <=> 2-Naphthaldehyde + NADH + H+ (R06927, EC 1.1.1.1). Catalysed by acetaldehyde dehydrogenase / alcohol dehydrogenase: DW64_00360, DW64_01090; alcohol dehydrogenase, propanol-preferring: adhP.
